# Biosynthesis of secondary metabolites - Variovorax sp. EBFNA2 (part 2 of 2)
KEGG pathway vae01110
Organism: Variovorax sp. EBFNA2 (Prokaryotes > Bacteria > Betaproteobacteria > Variovorax)
Derived from the reference map by orthology, which does not show that the pathway is active here.
Only part of this genome's gene assignments is listed here.

## Further reactions
L-Aspartate 4-semialdehyde <=> L-Homoserine. L-Homoserine + NAD+ <=> L-Aspartate 4-semialdehyde + NADH + H+ (R01773, EC 1.1.1.3). Catalysed by homoserine dehydrogenase: RZE79_10875.
L-Aspartate 4-semialdehyde <=> L-Homoserine. L-Homoserine + NADP+ <=> L-Aspartate 4-semialdehyde + NADPH + H+ (R01775, EC 1.1.1.3). Catalysed by homoserine dehydrogenase: RZE79_10875.
Prephenate <=> L-Arogenate. Oxaloacetate + L-Arogenate <=> L-Aspartate + Prephenate (R01731, EC 2.6.1.57). Catalysed by aromatic-amino-acid transaminase: RZE79_18915.
(2R,3S)-3-Isopropylmalate <=> (2S)-2-Isopropyl-3-oxosuccinate. (2R,3S)-3-Isopropylmalate + NAD+ <=> (2S)-2-Isopropyl-3-oxosuccinate + NADH + H+ (R04426, EC 1.1.1.85). Catalysed by 3-isopropylmalate dehydrogenase: leuB (RZE79_23695).
L-Arogenate <=> L-Phenylalanine. L-Arogenate <=> L-Phenylalanine + H2O + CO2 (R00691, EC 4.2.1.51). Catalysed by chorismate mutase / prephenate dehydratase: pheA.
L-Glutamate + L-Cysteine => gamma-L-Glutamyl-L-cysteine. ATP + L-Glutamate + L-Cysteine <=> ADP + Orthophosphate + gamma-L-Glutamyl-L-cysteine (R00894, EC 6.3.2.2). Catalysed by glutamate---cysteine ligase: gshA (RZE79_02345), gshA (RZE79_21390).
L-Histidine => Hercynine. L-Histidine + 3 S-Adenosyl-L-methionine + H+ <=> Hercynine + 3 S-Adenosyl-L-homocysteine (R01169, EC 2.1.1.44). Catalysed by L-histidine Nalpha-methyltransferase: egtD (RZE79_21605).
trans,trans-Farnesyl diphosphate <=> di-trans,poly-cis-Undecaprenyl diphosphate. trans,trans-Farnesyl diphosphate + 8 Isopentenyl diphosphate <=> di-trans,poly-cis-Undecaprenyl diphosphate + 8 Diphosphate (R06447, EC 2.5.1.31). Catalysed by undecaprenyl diphosphate synthase: uppS (RZE79_14290).
Acyl-carrier protein + Malonyl-CoA <=> Malonyl-[acyl-carrier protein]. Malonyl-CoA + Acyl-carrier protein <=> CoA + Malonyl-[acyl-carrier protein] (R01626, EC 2.3.1.39). Catalysed by [acyl-carrier-protein] S-malonyltransferase: fabD (RZE79_23865), RZE79_32380.
Acetyl-CoA <=> Malonyl-CoA. ATP + Acetyl-CoA + HCO3- <=> ADP + Orthophosphate + Malonyl-CoA (R00742, EC 6.4.1.2). Catalysed by acetyl-CoA carboxylase carboxyl transferase subunit beta: accD (RZE79_23730).
Acetate <=> Acetyl-CoA. ATP + Acetate + CoA <=> AMP + Diphosphate + Acetyl-CoA (R00235, EC 6.2.1.1). Catalysed by acetyl-CoA synthetase: acs (RZE79_13875), RZE79_19615, acs (RZE79_30585), acs (RZE79_32375).
Propanoyl-CoA + Acetyl-CoA <=> 2-Methylacetoacetyl-CoA. Propanoyl-CoA + Acetyl-CoA <=> CoA + 2-Methylacetoacetyl-CoA (R00927, EC 2.3.1.16). Catalysed by acetyl-CoA acyltransferase: RZE79_03630.
Acetaldehyde <=> Acetate. Acetaldehyde + NADP+ + H2O <=> Acetate + NADPH + H+ (R00711, EC 1.2.1.-). Catalysed by aldehyde dehydrogenase: adh (RZE79_12170), adh (RZE79_30590).
Malonyl-CoA <=> Dodecanoyl-[acyl-carrier protein]. Malonyl-CoA + Acetyl-CoA <=> Dodecanoyl-[acyl-carrier protein] (R11671). Catalysed by 3-oxoacyl-[acyl-carrier protein] reductase: RZE79_06295, RZE79_10305, RZE79_11660, fabG (RZE79_15540), RZE79_23175, RZE79_23225, fabG (RZE79_23860), RZE79_28915; enoyl-[acyl-carrier protein] reductase I: fabI (RZE79_15845); [acyl-carrier-protein] S-malonyltransferase: fabD, RZE79_32380.
4-Hydroxybenzoyl-CoA <=> 4-Hydroxybenzoate. 4-Hydroxybenzoyl-CoA + H2O <=> 4-Hydroxybenzoate + CoA (R01301, EC 3.1.2.23). Catalysed by 4-hydroxybenzoyl-CoA thioesterase: RZE79_23160.
L-Aspartate <=> Oxaloacetate. L-Aspartate + 2-Oxoglutarate <=> Oxaloacetate + L-Glutamate (R00355, EC 2.6.1.1). Catalysed by aspartate aminotransferase: RZE79_01770.
Pyruvate <=> Phosphoenolpyruvate. ATP + Pyruvate <=> ADP + Phosphoenolpyruvate (R00200, EC 2.7.1.40). Catalysed by pyruvate kinase: pyk (RZE79_29485).
Pyruvate <=> Acetyl-CoA. Pyruvate + CoA + NAD+ <=> Acetyl-CoA + CO2 + NADH + H+ (R00209, EC 1.2.1.104). Catalysed by pyruvate dehydrogenase E1 component: aceE (RZE79_18710), mdeB (RZE79_29705); dihydrolipoyl dehydrogenase: lpdA; pyruvate dehydrogenase E2 component (dihydrolipoyllysine-residue acetyltransferase): aceF (RZE79_18705).
Sinapyl alcohol <=> Syringyl lignin (R03919, EC 1.11.1.21). Catalysed by catalase-peroxidase: katG (RZE79_19250).
Dopamine <=> 3,4-Dihydroxyphenylacetaldehyde. Dopamine + H2O + Oxygen <=> 3,4-Dihydroxyphenylacetaldehyde + Ammonia + Hydrogen peroxide (R04300, EC 1.4.3.21). Catalysed by primary-amine oxidase: tynA (RZE79_26910).
L-Tyrosine <=> 3-(4-Hydroxyphenyl)pyruvate. L-Tyrosine + 2-Oxoglutarate <=> 3-(4-Hydroxyphenyl)pyruvate + L-Glutamate (R00734, EC 2.6.1.1, 2.6.1.57). Catalysed by aspartate aminotransferase: RZE79_01770; aromatic-amino-acid transaminase: RZE79_18915.
Coniferyl alcohol <=> Guaiacyl lignin (R02596, EC 1.11.1.21). Catalysed by catalase-peroxidase: katG.
4-Coumaryl alcohol <=> p-Hydroxyphenyl lignin (R04007, EC 1.11.1.21). Catalysed by catalase-peroxidase: katG.
Dimethylallyl diphosphate <=> tRNA containing 6-isopentenyladenosine. Dimethylallyl diphosphate + tRNA adenine <=> Diphosphate + tRNA containing 6-isopentenyladenosine (R01122, EC 2.5.1.75). Catalysed by tRNA dimethylallyltransferase: miaA (RZE79_20410).
Dimethylallyl diphosphate <=> 1-Hydroxy-2-methyl-2-butenyl 4-diphosphate. Dimethylallyl diphosphate + 2 Oxidized ferredoxin + H2O <=> 1-Hydroxy-2-methyl-2-butenyl 4-diphosphate + 2 Reduced ferredoxin + 2 H+ (R08210, EC 1.17.7.4). Catalysed by 4-hydroxy-3-methylbut-2-en-1-yl diphosphate reductase: ispH.
2-Oxoglutarate <=> Succinyl-CoA. 2-Oxoglutarate + CoA + NAD+ <=> Succinyl-CoA + CO2 + NADH + H+ (R08549, EC 1.2.1.105). Catalysed by dihydrolipoyl dehydrogenase: lpdA; 2-oxoglutarate dehydrogenase E2 component (dihydrolipoamide succinyltransferase): odhB (RZE79_18650).
L-Glutamate <=> L-Glutamyl 5-phosphate. ATP + L-Glutamate <=> ADP + L-Glutamyl 5-phosphate (R00239, EC 2.7.2.11). Catalysed by glutamate 5-kinase: proB (RZE79_06510).
L-Glutamate <=> N-Acetyl-L-glutamate. Acetyl-CoA + L-Glutamate <=> CoA + N-Acetyl-L-glutamate (R00259, EC 2.3.1.1). Catalysed by amino-acid N-acetyltransferase: argA (RZE79_15990).
N-Acetyl-L-glutamate <=> N-Acetyl-L-glutamate 5-phosphate. ATP + N-Acetyl-L-glutamate <=> ADP + N-Acetyl-L-glutamate 5-phosphate (R02649, EC 2.7.2.8). Catalysed by acetylglutamate kinase: argB (RZE79_03530).
Uroporphyrinogen I <=> Coproporphyrinogen I. Uroporphyrinogen I <=> Coproporphyrinogen I + 4 CO2 (R04972, EC 4.1.1.37). Catalysed by uroporphyrinogen decarboxylase: hemE.
Heme <=> Heme O. Heme + H2O + trans,trans-Farnesyl diphosphate <=> Heme O + Diphosphate (R07411, EC 2.5.1.141). Catalysed by heme o synthase: cyoE (RZE79_25510).
L-Serine <=> O-Phospho-L-serine. O-Phospho-L-serine + H2O <=> L-Serine + Orthophosphate (R00582, EC 3.1.3.3). Catalysed by phosphoserine phosphatase: serB (RZE79_14155).
O-Phospho-L-serine <=> 3-Phosphonooxypyruvate. O-Phospho-L-serine + 2-Oxoglutarate <=> 3-Phosphonooxypyruvate + L-Glutamate (R04173, EC 2.6.1.52). Catalysed by phosphoserine aminotransferase: serC (RZE79_09235).
L-Homocysteine <=> L-Methionine. 5-Methyltetrahydropteroyltri-L-glutamate + L-Homocysteine <=> Tetrahydropteroyltri-L-glutamate + L-Methionine (R04405, EC 2.1.1.14). Catalysed by 5-methyltetrahydropteroyltriglutamate--homocysteine methyltransferase: metE (RZE79_12320).
2-Phospho-D-glycerate <=> Phosphoenolpyruvate. 2-Phospho-D-glycerate <=> Phosphoenolpyruvate + H2O (R00658, EC 4.2.1.11). Catalysed by enolase 1/2/3: eno (RZE79_11170).
2-Phospho-D-glycerate <=> 3-Phospho-D-glycerate (R01518, EC 5.4.2.11). Catalysed by 2,3-bisphosphoglycerate-dependent phosphoglycerate mutase: gpmA (RZE79_06780).
Ammonia <=> L-Glutamine. L-Glutamine + H2O <=> L-Glutamate + Ammonia (R00256, EC 6.3.5.5). Catalysed by carbamoyl-phosphate synthase large subunit: carB; carbamoyl-phosphate synthase small subunit: carA.
L-Proline <=> (S)-1-Pyrroline-5-carboxylate. L-Proline + NAD+ <=> (S)-1-Pyrroline-5-carboxylate + NADH + H+ (R01248, EC 1.5.1.2). Catalysed by pyrroline-5-carboxylate reductase: proC (RZE79_29065), proC (RZE79_31315).
L-Proline <=> (S)-1-Pyrroline-5-carboxylate. L-Proline + NADP+ <=> (S)-1-Pyrroline-5-carboxylate + NADPH + H+ (R01251, EC 1.5.1.2). Catalysed by pyrroline-5-carboxylate reductase: proC.
L-Proline <=> (S)-1-Pyrroline-5-carboxylate. L-Proline + Quinone <=> (S)-1-Pyrroline-5-carboxylate + Hydroquinone (R01253, EC 1.5.5.2). Catalysed by RHH-type transcriptional regulator, proline utilization regulon repressor / proline dehydrogenase / delta 1-pyrroline-5-carboxylate dehydrogenase: putA (RZE79_04670).
ATP + Glycerol <=> ADP + sn-Glycerol 3-phosphate (R00847, EC 2.7.1.30). Catalysed by glycerol kinase: glpK (RZE79_11455).
Phosphatidylserine <=> Phosphatidylethanolamine. Phosphatidylserine <=> Phosphatidylethanolamine + CO2 (R02055, EC 4.1.1.65). Catalysed by phosphatidylserine decarboxylase: asd (RZE79_10290).
Phosphatidate <=> 1-Acyl-sn-glycerol 3-phosphate. Phosphatidate + CoA <=> 1-Acyl-sn-glycerol 3-phosphate + Acyl-CoA (R02241, EC 2.3.1.51). Catalysed by 1-acyl-sn-glycerol-3-phosphate acyltransferase: RZE79_26270, RZE79_27345.
ADP <=> ATP. ATP + NDP <=> ADP + Nucleoside triphosphate (R00331, EC 2.7.4.6). Catalysed by nucleoside-diphosphate kinase: ndk (RZE79_18595).
N-Acetyl-L-glutamate 5-semialdehyde <=> N-Acetyl-L-glutamate 5-phosphate. N-Acetyl-L-glutamate 5-semialdehyde + Orthophosphate + NADP+ <=> N-Acetyl-L-glutamate 5-phosphate + NADPH + H+ (R03443, EC 1.2.1.38). Catalysed by N-acetyl-gamma-glutamyl-phosphate reductase: argC (RZE79_29920).
N-Methylputrescine <=> 1-Methylpyrrolinium. N-Methylputrescine + Oxygen + H+ <=> 1-Methylpyrrolinium + Hydrogen peroxide + Ammonia (R04027, EC 1.4.3.21). Catalysed by primary-amine oxidase: tynA.
sn-Glycerol 3-phosphate <=> 1-Acyl-sn-glycerol 3-phosphate. Acyl phosphate + sn-Glycerol 3-phosphate <=> 1-Acyl-sn-glycerol 3-phosphate + Orthophosphate (R12241, EC 2.3.1.275). Catalysed by acyl phosphate:glycerol-3-phosphate acyltransferase: plsY (RZE79_23030).
D-Ribulose 5-phosphate <=> D-Xylulose 5-phosphate (R01529, EC 5.1.3.1). Catalysed by ribulose-phosphate 3-epimerase: rpe (RZE79_02720).
D-Fructose 1,6-bisphosphate <=> Glycerone phosphate + D-Glyceraldehyde 3-phosphate (R01068, EC 4.1.2.13). Catalysed by fructose-bisphosphate aldolase, class II: fba (RZE79_29465).
D-Glyceraldehyde 3-phosphate <=> Glycerone phosphate (R01015, EC 5.3.1.1). Catalysed by triosephosphate isomerase (TIM): tpiA (RZE79_20645).
D-Glyceraldehyde 3-phosphate <=> 3-Phospho-D-glyceroyl phosphate. D-Glyceraldehyde 3-phosphate + Orthophosphate + NAD+ <=> 3-Phospho-D-glyceroyl phosphate + NADH + H+ (R01061, EC 1.2.1.12). Catalysed by glyceraldehyde 3-phosphate dehydrogenase (phosphorylating): gap (RZE79_30185).
D-Ribose 5-phosphate <=> D-Ribulose 5-phosphate (R01056, EC 5.3.1.6). Catalysed by ribose 5-phosphate isomerase A: rpiA (RZE79_18740).
L-2-Aminoadipate <=> 2-Oxoadipate. L-2-Aminoadipate + 2-Oxoglutarate <=> 2-Oxoadipate + L-Glutamate (R01939, EC 2.6.1.39). Catalysed by 2-aminoadipate transaminase: RZE79_03400.
2-Oxoadipate <=> Glutaryl-CoA. 2-Oxoadipate + CoA + NAD+ <=> Glutaryl-CoA + CO2 + NADH + H+ (R01933, EC 1.2.1.-). Catalysed by dihydrolipoyl dehydrogenase: lpdA; 2-oxoglutarate dehydrogenase E2 component (dihydrolipoamide succinyltransferase): odhB.
Indole <=> L-Tryptophan. L-Serine + Indole <=> L-Tryptophan + H2O (R00674, EC 4.2.1.20). Catalysed by tryptophan synthase alpha chain: trpA.
L-Arginine <=> Urea + L-Ornithine. L-Arginine + H2O <=> L-Ornithine + Urea (R00551, EC 3.5.3.1). Catalysed by arginase: rocF (RZE79_27635).
Propanoyl-CoA <=> (S)-Methylmalonyl-CoA. ATP + Propanoyl-CoA + HCO3- <=> ADP + Orthophosphate + (S)-Methylmalonyl-CoA (R01859, EC 6.4.1.3). Catalysed by propionyl-CoA carboxylase alpha subunit: accC (RZE79_18955).
Isocitrate <=> Oxalosuccinate. Isocitrate + NADP+ <=> Oxalosuccinate + NADPH + H+ (R01899, EC 1.1.1.42). Catalysed by isocitrate dehydrogenase: icd (RZE79_14515), RZE79_24210.
Oxalosuccinate <=> 2-Oxoglutarate. Oxalosuccinate <=> 2-Oxoglutarate + CO2 (R00268, EC 1.1.1.42). Catalysed by isocitrate dehydrogenase: icd, RZE79_24210.
(S)-Malate <=> Fumarate. (S)-Malate <=> Fumarate + H2O (R01082, EC 4.2.1.2). Catalysed by fumarate hydratase, class II: fumC (RZE79_13855).
D-Glucose 1-phosphate <=> alpha-D-Glucose 6-phosphate (R00959, EC 5.4.2.2). Catalysed by phosphoglucomutase: pgm (RZE79_15465).
alpha-D-Glucose 6-phosphate <=> beta-D-Glucose 6-phosphate (R02739, EC 5.3.1.9). Catalysed by glucose-6-phosphate isomerase: pgi (RZE79_05075).
beta-D-Glucose 6-phosphate <=> D-Glucono-1,5-lactone 6-phosphate. beta-D-Glucose 6-phosphate + NADP+ <=> D-Glucono-1,5-lactone 6-phosphate + NADPH + H+ (R02736, EC 1.1.1.363, 1.1.1.49). Catalysed by glucose-6-phosphate 1-dehydrogenase: zwf (RZE79_05040).
6-Phospho-D-gluconate <=> D-Ribulose 5-phosphate. 6-Phospho-D-gluconate + NADP+ <=> D-Ribulose 5-phosphate + CO2 + NADPH + H+ (R01528, EC 1.1.1.44). Catalysed by 6-phosphogluconate dehydrogenase: gnd (RZE79_10110).
6-Phospho-D-gluconate <=> D-Ribulose 5-phosphate. 6-Phospho-D-gluconate + NAD+ <=> D-Ribulose 5-phosphate + CO2 + NADH + H+ (R10221, EC 1.1.1.343). Catalysed by 6-phosphogluconate dehydrogenase: gnd.
beta-D-Glucose 6-phosphate <=> D-Glucono-1,5-lactone 6-phosphate. beta-D-Glucose 6-phosphate + NAD+ <=> D-Glucono-1,5-lactone 6-phosphate + NADH + H+ (R10907, EC 1.1.1.363). Catalysed by glucose-6-phosphate 1-dehydrogenase: zwf.
alpha-D-Glucose 6-phosphate <=> beta-D-Fructose 6-phosphate (R02740, EC 5.3.1.9). Catalysed by glucose-6-phosphate isomerase: pgi.
alpha-D-Glucose 6-phosphate <=> D-Fructose 6-phosphate (R13199, EC 5.3.1.9). Catalysed by glucose-6-phosphate isomerase: pgi.
D-Glucose 1-phosphate <=> D-Glucose 6-phosphate (R08639, EC 5.4.2.2). Catalysed by phosphoglucomutase: pgm.
D-Glucono-1,5-lactone <=> D-Gluconic acid. D-Glucono-1,5-lactone + H2O <=> D-Gluconic acid (R01519, EC 3.1.1.17). Catalysed by gluconolactonase: RZE79_10370.
D-Glucose 6-phosphate <=> D-Fructose 6-phosphate (R00771, EC 5.3.1.9). Catalysed by glucose-6-phosphate isomerase: pgi.
Starch <=> D-Glucose 1-phosphate. Starch + Orthophosphate <=> Amylose + D-Glucose 1-phosphate (R02111, EC 2.4.1.1). Catalysed by glycogen phosphorylase: RZE79_02290.
L-Homoserine <=> O-Succinyl-L-homoserine. Succinyl-CoA + L-Homoserine <=> CoA + O-Succinyl-L-homoserine (R01777, EC 2.3.1.46). Catalysed by homoserine O-acetyltransferase/O-succinyltransferase: RZE79_00775.
Succinate <=> Succinyl-CoA. ATP + Succinate + CoA <=> ADP + Orthophosphate + Succinyl-CoA (R00405, EC 6.2.1.5). Catalysed by succinyl-CoA synthetase alpha subunit: sucD (RZE79_29910); succinyl-CoA synthetase beta subunit: sucC (RZE79_29915).
Succinate <=> Fumarate. Quinone + Succinate <=> Hydroquinone + Fumarate (R02164, EC 1.3.5.1). Catalysed by succinate dehydrogenase flavoprotein subunit: sdhA (RZE79_23660); succinate dehydrogenase cytochrome b subunit: sdhC (RZE79_23650); succinate dehydrogenase membrane anchor subunit: sdhD (RZE79_23655).
L-Threonine <=> Glycine. L-Threonine <=> Glycine + Acetaldehyde (R00751, EC 4.1.2.48). Catalysed by threonine aldolase: ltaE (RZE79_03020).
Penicillin <=> 6-Aminopenicillanate. Penicillin + H2O <=> Carboxylate + 6-Aminopenicillanate (R02170, EC 3.5.1.11). Catalysed by penicillin G amidase: RZE79_20465.
Penicillin <=> Penicilloic acid. Penicillin + H2O <=> Penicilloic acid (R06363, EC 3.5.2.6). Catalysed by beta-lactamase class A: bla (RZE79_12470).
Fe-coproporphyrin III <=> Coproporphyrin III. Fe-coproporphyrin III + 2 H+ <=> Coproporphyrin III + Fe2+ (R11329, EC 4.99.1.9). Catalysed by protoporphyrin/coproporphyrin ferrochelatase: hemH.
Cadaverine <=> 5-Aminopentanal. Cadaverine + H2O + Oxygen <=> 5-Aminopentanal + Ammonia + Hydrogen peroxide (R06740, EC 1.4.3.21). Catalysed by primary-amine oxidase: tynA.
AMP <=> ADP. ATP + AMP <=> 2 ADP (R00127, EC 2.7.4.3). Catalysed by adenylate kinase: adk (RZE79_14460).
IMP <=> 1-(5'-Phosphoribosyl)-5-formamido-4-imidazolecarboxamide. IMP + H2O <=> 1-(5'-Phosphoribosyl)-5-formamido-4-imidazolecarboxamide (R01127, EC 3.5.4.10). Catalysed by phosphoribosylaminoimidazolecarboxamide formyltransferase / IMP cyclohydrolase: purH (RZE79_26365).
IMP <=> Xanthosine 5'-phosphate. IMP + NAD+ + H2O <=> Xanthosine 5'-phosphate + NADH + H+ (R01130, EC 1.1.1.205). Catalysed by IMP dehydrogenase: guaB (RZE79_15740).
Xanthosine 5'-phosphate <=> Xanthosine. Xanthosine 5'-phosphate + H2O <=> Xanthosine + Orthophosphate (R02719, EC 3.1.3.5). Catalysed by 5'-nucleotidase: RZE79_04910; 5'/3'-nucleotidase: surE (RZE79_10675).
L-Asparagine <=> L-Aspartate. L-Asparagine + H2O <=> L-Aspartate + Ammonia (R00485, EC 3.5.1.1). Catalysed by L-asparaginase / beta-aspartyl-peptidase: RZE79_16535.
Sulfate <=> Adenylyl sulfate. ATP + Sulfate <=> Diphosphate + Adenylyl sulfate (R00529, EC 2.7.7.4). Catalysed by sulfate adenylyltransferase subunit 2: cysD (RZE79_16590).
N-Acetylornithine <=> L-Ornithine. N-Acetylornithine + H2O <=> Acetate + L-Ornithine (R00669, EC 3.5.1.16). Catalysed by acetylornithine deacetylase: RZE79_32085.
Ethanol <=> Acetaldehyde. Ethanol + NAD+ <=> Acetaldehyde + NADH + H+ (R00754, EC 1.1.1.1). Catalysed by alcohol dehydrogenase, propanol-preferring: RZE79_31040, RZE79_33035, adhP (RZE79_33095).
5-Phosphoribosylamine <=> 5-Phospho-alpha-D-ribose 1-diphosphate. 5-Phosphoribosylamine + Diphosphate + L-Glutamate <=> L-Glutamine + 5-Phospho-alpha-D-ribose 1-diphosphate + H2O (R01072, EC 2.4.2.14). Catalysed by amidophosphoribosyltransferase: purF (RZE79_22965).
Butanoyl-CoA <=> Crotonoyl-CoA. Butanoyl-CoA + NAD+ <=> Crotonoyl-CoA + NADH + H+ (R01171, EC 1.3.1.44). Catalysed by enoyl-[acyl-carrier protein] reductase / trans-2-enoyl-CoA reductase (NAD+): fabV (RZE79_07115).
Butanoyl-CoA <=> Crotonoyl-CoA. Butanoyl-CoA + FAD <=> FADH2 + Crotonoyl-CoA (R01175, EC 1.3.8.7). Catalysed by acyl-CoA dehydrogenase: RZE79_12400, RZE79_19570, RZE79_22860, RZE79_24370, RZE79_24660, RZE79_28955.
Apo-[acyl-carrier protein] <=> Acyl-carrier protein. CoA + Apo-[acyl-carrier protein] <=> Adenosine 3',5'-bisphosphate + Acyl-carrier protein (R01625, EC 2.7.8.7). Catalysed by holo-[acyl-carrier protein] synthase: acpS (RZE79_23780).
(S)-3-Hydroxybutanoyl-CoA <=> Acetoacetyl-CoA. (S)-3-Hydroxybutanoyl-CoA + NAD+ <=> Acetoacetyl-CoA + NADH + H+ (R01975, EC 1.1.1.35). Catalysed by 3-hydroxyacyl-CoA dehydrogenase / enoyl-CoA hydratase / 3-hydroxybutyryl-CoA epimerase / enoyl-CoA isomerase: fadB (RZE79_26720).
(S)-3-Hydroxybutanoyl-CoA <=> Crotonoyl-CoA. (S)-3-Hydroxybutanoyl-CoA <=> Crotonoyl-CoA + H2O (R03026, EC 4.2.1.150, 4.2.1.17). Catalysed by enoyl-CoA hydratase: RZE79_26460; short-chain-enoyl-CoA hydratase: RZE79_16105; 3-hydroxyacyl-CoA dehydrogenase / enoyl-CoA hydratase / 3-hydroxybutyryl-CoA epimerase / enoyl-CoA isomerase: fadB.
(S)-2-Methylbutanoyl-CoA <=> 2-Methylbut-2-enoyl-CoA. (S)-2-Methylbutanoyl-CoA + Acceptor <=> 2-Methylbut-2-enoyl-CoA + Reduced acceptor (R03172, EC 1.3.8.7). Catalysed by acyl-CoA dehydrogenase: RZE79_12400, RZE79_19570, RZE79_22860, RZE79_24370, RZE79_24660, RZE79_28955.
5-Phosphoribosylamine <=> 5'-Phosphoribosylglycinamide. ATP + 5-Phosphoribosylamine + Glycine <=> ADP + Orthophosphate + 5'-Phosphoribosylglycinamide (R04144, EC 6.3.4.13). Catalysed by phosphoribosylamine---glycine ligase: purD (RZE79_16185).
5'-Phosphoribosylglycinamide <=> 5'-Phosphoribosyl-N-formylglycinamide. 10-Formyltetrahydrofolate + 5'-Phosphoribosylglycinamide <=> Tetrahydrofolate + 5'-Phosphoribosyl-N-formylglycinamide (R04325, EC 2.1.2.2). Catalysed by phosphoribosylglycinamide formyltransferase 1: purN (RZE79_24580).
5'-Phosphoribosyl-N-formylglycinamide <=> 2-(Formamido)-N1-(5'-phosphoribosyl)acetamidine. ATP + 5'-Phosphoribosyl-N-formylglycinamide + L-Glutamine + H2O <=> ADP + Orthophosphate + 2-(Formamido)-N1-(5'-phosphoribosyl)acetamidine + L-Glutamate (R04463, EC 6.3.5.3). Catalysed by phosphoribosylformylglycinamidine synthase: purL (RZE79_15400).
2-(Formamido)-N1-(5'-phosphoribosyl)acetamidine <=> Aminoimidazole ribotide. ATP + 2-(Formamido)-N1-(5'-phosphoribosyl)acetamidine <=> ADP + Orthophosphate + Aminoimidazole ribotide (R04208, EC 6.3.3.1). Catalysed by phosphoribosylformylglycinamidine cyclo-ligase: purM (RZE79_23405).
5-Carboxyamino-1-(5-phospho-D-ribosyl)imidazole <=> 1-(5-Phospho-D-ribosyl)-5-amino-4-imidazolecarboxylate (R07405, EC 5.4.99.18). Catalysed by 5-(carboxyamino)imidazole ribonucleotide mutase: purE (RZE79_29435).
1-(5'-Phosphoribosyl)-5-amino-4-(N-succinocarboxamide)-imidazole <=> 1-(5'-Phosphoribosyl)-5-amino-4-imidazolecarboxamide. 1-(5'-Phosphoribosyl)-5-amino-4-(N-succinocarboxamide)-imidazole <=> Fumarate + 1-(5'-Phosphoribosyl)-5-amino-4-imidazolecarboxamide (R04559, EC 4.3.2.2). Catalysed by adenylosuccinate lyase: purB (RZE79_29795).
1-(5'-Phosphoribosyl)-5-amino-4-imidazolecarboxamide <=> 1-(5'-Phosphoribosyl)-5-formamido-4-imidazolecarboxamide. 10-Formyltetrahydrofolate + 1-(5'-Phosphoribosyl)-5-amino-4-imidazolecarboxamide <=> Tetrahydrofolate + 1-(5'-Phosphoribosyl)-5-formamido-4-imidazolecarboxamide (R04560, EC 2.1.2.3). Catalysed by phosphoribosylaminoimidazolecarboxamide formyltransferase / IMP cyclohydrolase: purH.
(2S,3S)-3-Hydroxy-2-methylbutanoyl-CoA <=> 2-Methylacetoacetyl-CoA. (2S,3S)-3-Hydroxy-2-methylbutanoyl-CoA + NAD+ <=> 2-Methylacetoacetyl-CoA + NADH + H+ (R04203, EC 1.1.1.35). Catalysed by 3-hydroxyacyl-CoA dehydrogenase / enoyl-CoA hydratase / 3-hydroxybutyryl-CoA epimerase / enoyl-CoA isomerase: fadB.
(2S,3S)-3-Hydroxy-2-methylbutanoyl-CoA <=> 2-Methylbut-2-enoyl-CoA. (2S,3S)-3-Hydroxy-2-methylbutanoyl-CoA <=> 2-Methylbut-2-enoyl-CoA + H2O (R04204, EC 4.2.1.17). Catalysed by enoyl-CoA hydratase: RZE79_26460; 3-hydroxyacyl-CoA dehydrogenase / enoyl-CoA hydratase / 3-hydroxybutyryl-CoA epimerase / enoyl-CoA isomerase: fadB.
2-Octaprenyl-3-methyl-5-hydroxy-6-methoxy-1,4-benzoquinone <=> Ubiquinone-8. 2-Octaprenyl-3-methyl-5-hydroxy-6-methoxy-1,4-benzoquinone + S-Adenosyl-L-methionine <=> Ubiquinone-8 + S-Adenosyl-L-homocysteine (R05614, EC 2.1.1.64). Catalysed by 2-polyprenyl-6-hydroxyphenyl methylase / 3-demethylubiquinone-9 3-methyltransferase: ubiG.
UDP-glucose <=> D-Glucose 1-phosphate. UTP + D-Glucose 1-phosphate <=> Diphosphate + UDP-glucose (R00289, EC 2.7.7.9). Catalysed by UTP--glucose-1-phosphate uridylyltransferase: galU (RZE79_24435).
Sucrose <=> D-Fructose. Sucrose + H2O <=> D-Fructose + D-Glucose (R00801, EC 3.2.1.20). Catalysed by alpha-glucosidase: RZE79_02315.
alpha,alpha'-Trehalose 6-phosphate <=> alpha,alpha-Trehalose. alpha,alpha'-Trehalose 6-phosphate + H2O <=> alpha,alpha-Trehalose + Orthophosphate (R02778, EC 3.1.3.12). Catalysed by trehalose 6-phosphate phosphatase: otsB (RZE79_04620).
Prephytoene diphosphate <=> all-trans-Phytoene + Diphosphate (R07270, EC 2.5.1.32). Catalysed by 15-cis-phytoene synthase: hpnD.
Enzyme N6-(dihydrolipoyl)lysine + NAD+ <=> Enzyme N6-(lipoyl)lysine + NADH + H+ (R07618, EC 1.8.1.4). Catalysed by dihydrolipoyl dehydrogenase: lpdA.

## Other genes on the map
plsX (RZE79_23875): (GenBank) phosphate acyltransferase PlsX [K03621; EC 2.3.1.274]

## Modules complete in this genome
Valine/isoleucine biosynthesis, pyruvate => valine / 2-oxobutanoate => isoleucine (M00019)
Cysteine biosynthesis, serine => cysteine (M00021)
Shikimate pathway, phosphoenolpyruvate + erythrose-4P => chorismate (M00022)
Tryptophan biosynthesis, chorismate => tryptophan (M00023)
Phenylalanine biosynthesis, chorismate => phenylpyruvate => phenylalanine (M00024)
Riboflavin biosynthesis, plants and bacteria, GTP => riboflavin/FMN/FAD (M00125)
Histidine biosynthesis, PRPP => histidine (M00026)
Glyoxylate cycle (M00012)
Pantothenate biosynthesis, valine/L-aspartate => pantothenate (M00119)
Heme biosynthesis, plants and bacteria, glutamate => heme (M00121)
C5 isoprenoid biosynthesis, non-mevalonate pathway (M00096)
Trehalose biosynthesis, D-glucose-1P => trehalose (M00565)
Leucine biosynthesis, 2-oxoisovalerate => 2-oxoisocaproate (M00432)
dTDP-L-Rha biosynthesis, Glc-1P => dTDP-L-Rha (M00793)
